Path2Models BMID000000141029: Citrate cycle (TCA cycle)
Organism: Burkholderia pseudomallei (strain 1710b)
25 reactions and 50 genes.
The model assigns no subsystems; reactions are grouped by the KEGG pathway of their KEGG reaction, so a group may be only a fragment of its pathway. Arrows are two-way because the pipeline did not curate directions.

1. oxalosuccinate carboxy-lyase (2-oxoglutarate-forming), EC 1.1.1.41, 1.1.1.42, 4.1.1.-
   H(+) + oxalatosuccinate(3-) ⇌ CO(2) + 2-oxoglutarate  (intracellular)
   Genes: BURPS1710b_1108

2. R00621, EC 1.2.4.2
   2 H(+) + 2-oxoglutarate + Thiamine diphosphate ⇌ CO(2) + 3-Carboxy-1-hydroxypropyl-ThPP  (intracellular)
   Genes: BURPS1710b_1924 or BURPS1710b_1925 or BURPS1710b_1926 or BURPS1710b_2743 or BURPS1710b_A1408

3. R03316, EC 1.2.4.2
   [Dihydrolipoyllysine-residue succinyltransferase] S-succinyldihydrolipoyllysine + Thiamine diphosphate ⇌ 3-Carboxy-1-hydroxypropyl-ThPP + Enzyme N6-(lipoyl)lysine  (intracellular)
   Genes: BURPS1710b_1924 or BURPS1710b_1925 or BURPS1710b_1926 or BURPS1710b_2743 or BURPS1710b_A1408

4. R03270, EC 1.2.4.1
   H(+) + [Dihydrolipoyllysine-residue acetyltransferase] S-acetyldihydrolipoyllysine + Thiamine diphosphate ⇌ 2-Hydroxyethyl-ThPP + Enzyme N6-(lipoyl)lysine  (intracellular)
   Genes: BURPS1710b_2746 or BURPS1710b_A0783 or BURPS1710b_1926 or BURPS1710b_2743 or BURPS1710b_2744 or BURPS1710b_A1408

5. pyruvate:thiamin diphosphate acetaldehydetransferase (decarboxylating), EC 1.2.4.1, 2.2.1.6, 4.1.1.1
   H(+) + H(+) + pyruvate + Thiamine diphosphate ⇌ CO(2) + 2-Hydroxyethyl-ThPP  (intracellular)
   Genes: BURPS1710b_2746 or BURPS1710b_A0783 or BURPS1710b_0133 or BURPS1710b_1419 or BURPS1710b_1420 or BURPS1710b_A0974 or BURPS1710b_A1956 or BURPS1710b_A2500 or BURPS1710b_1926 or BURPS1710b_2743 or BURPS1710b_2744 or BURPS1710b_A1408 or MetaCyc_GBYB_4498_MONOMER or MetaCyc_GBYB_4581_MONOMER or MetaCyc_GBYB_5208_MONOMER or MetaCyc_GBYB_2746_MONOMER

6. GTP:oxaloacetate carboxy-lyase (adding GTP;phosphoenolpyruvate-forming), EC 4.1.1.32
   H(+) + oxaloacetate + GTP ⇌ CO(2) + GDP(2-) + phosphoenolpyruvate  (intracellular)
   Genes: BURPS1710b_1574 or BURPS1710b_1228 or MetaCyc_GBYB_1575_MONOMER

7. ITP:oxaloacetate carboxy-lyase (adding ITP; phosphoenolpyruvate-forming), EC 4.1.1.32, 4.1.1.49
   H(+) + CO(2) + phosphoenolpyruvate + IDP ⇌ ITP(3-) + oxaloacetate  (intracellular)
   Genes: BURPS1710b_1574 or BURPS1710b_1228

8. Succinate:CoA ligase (IDP-forming), EC 6.2.1.4
   H(+) + phosphate + IDP + succinyl-CoA(5-) ⇌ CoA + succinate(2-) + ITP(3-)  (intracellular)
   Genes: BURPS1710b_0975 or BURPS1710b_0977

9. Succinate:CoA ligase (ADP-forming), EC 6.2.1.4, 6.2.1.5
   ADP + phosphate + succinyl-CoA(5-) ⇌ CoA + succinate(2-) + ATP  (intracellular)
   Genes: BURPS1710b_0975 or BURPS1710b_0977

10. Succinate:CoA ligase (GDP-forming), EC 6.2.1.4
   H(+) + CoA + succinate(2-) + GTP ⇌ GDP(2-) + phosphate + succinyl-CoA(5-)  (intracellular)
   Genes: BURPS1710b_0975 or BURPS1710b_0977

11. succinyl-CoA:enzyme N6-(dihydrolipoyl)lysine S-succinyltransferase, EC 2.3.1.61
   dihydrolipoylprotein + succinyl-CoA(5-) ⇌ CoA + [Dihydrolipoyllysine-residue succinyltransferase] S-succinyldihydrolipoyllysine  (intracellular)
   Genes: BURPS1710b_1925 or BURPS1710b_1924 or BURPS1710b_1926 or BURPS1710b_2743 or BURPS1710b_A1408

12. 2-oxoglutarate:ferredoxin oxidoreductase (decarboxylating), EC 1.2.7.3
   2 H(+) + CO(2) + 2 reduced ferredoxin + succinyl-CoA(5-) ⇌ CoA + 2 oxidized ferredoxin + 2-oxoglutarate  (intracellular)
   Genes: BURPS1710b_1924 or BURPS1710b_1925 or BURPS1710b_1926 or BURPS1710b_2743 or BURPS1710b_A1408

13. Isocitrate:NAD+ oxidoreductase (decarboxylating), EC 1.1.1.286, 1.1.1.41
   NAD(+) + isocitrate(3-) ⇌ NADH(2-) + CO(2) + 2-oxoglutarate  (intracellular)
   Genes: BURPS1710b_1108

14. pyruvate:ferredoxin 2-oxidoreductase (CoA-acetylating), EC 1.2.7.-, 1.2.7.1
   H(+) + CO(2) + reduced ferredoxin + acetyl-CoA(4-) ⇌ CoA + oxidized ferredoxin + pyruvate  (intracellular)
   Genes: BURPS1710b_1926 or BURPS1710b_2743 or BURPS1710b_2744 or BURPS1710b_2746 or BURPS1710b_A0783 or BURPS1710b_A1408

15. ATP:oxaloacetate carboxy-lyase (transphosphorylating;phosphoenolpyruvate-forming), EC 4.1.1.49
   CO(2) + ADP + phosphoenolpyruvate ⇌ ATP + oxaloacetate  (intracellular)
   Genes: BURPS1710b_1228 or BURPS1710b_1574

16. acetyl-CoA:oxaloacetate C-acetyltransferase (thioester-hydrolysing), EC 2.3.3.1, 2.3.3.3, 4.1.3.7
   H2O + acetyl-CoA(4-) + oxaloacetate ⇌ H(+) + CoA + citrate  (intracellular)
   Genes: BURPS1710b_1097 or BURPS1710b_A0788 or BURPS1710b_A0703 or BURPS1710b_A0797 or BURPS1710b_A1261 or BURPS1710b_A1273 or MetaCyc_GBYB_1097_MONOMER or MetaCyc_GBYB_4586_MONOMER

17. citrate hydro-lyase (cis-aconitate-forming), EC 4.2.1.3, 4.2.1.4
   H2O + cis-aconitate(3-) ⇌ citrate  (intracellular)
   Genes: BURPS1710b_A0800 or BURPS1710b_A1738 or MetaCyc_GBYB_4598_MONOMER or MetaCyc_GBYB_5536_MONOMER

18. acetyl-CoA:oxaloacetate C-acetyltransferase [(pro-S)-carboxymethyl-forming, ADP-phosphorylating], EC 2.3.3.8, 4.1.3.6
   CoA + citrate + ATP ⇌ acetyl-CoA(4-) + oxaloacetate + ADP + phosphate  (intracellular)
   Genes: BURPS1710b_1097 or BURPS1710b_A0788 or BURPS1710b_A0703 or BURPS1710b_A0797 or BURPS1710b_A1261 or BURPS1710b_A1273

19. acetyl-CoA:enzyme N6-(dihydrolipoyl)lysine S-acetyltransferase, EC 2.3.1.12
   dihydrolipoylprotein + acetyl-CoA(4-) ⇌ CoA + [Dihydrolipoyllysine-residue acetyltransferase] S-acetyldihydrolipoyllysine  (intracellular)
   Genes: BURPS1710b_2744 or BURPS1710b_1926 or BURPS1710b_2743 or BURPS1710b_2746 or BURPS1710b_A0783 or BURPS1710b_A1408

20. (S)-malate:NAD+ oxidoreductase, EC 1.1.1.299, 1.1.1.37, 1.1.1.38
   H(+) + NADH(2-) + oxaloacetate ⇌ NAD(+) + (S)-malate  (intracellular)
   Genes: BURPS1710b_A0795 or MetaCyc_GBYB_4593_MONOMER

21. (S)-malate hydro-lyase (fumarate-forming), EC 4.2.1.2
   H2O + fumarate(2-) ⇌ (S)-malate  (intracellular)
   Genes: BURPS1710b_2940 or BURPS1710b_A1936 or MetaCyc_GBYB_5734_MONOMER or MetaCyc_GBYB_2940_MONOMER

22. enzyme N6-(dihydrolipoyl)lysine:NAD+ oxidoreductase, EC 1.8.1.4
   H(+) + NADH(2-) + Enzyme N6-(lipoyl)lysine ⇌ dihydrolipoylprotein + NAD(+)  (intracellular)
   Genes: BURPS1710b_1926 or BURPS1710b_2743 or BURPS1710b_A1408 or BURPS1710b_1924 or BURPS1710b_1925 or BURPS1710b_A1409 or BURPS1710b_A1410 or BURPS1710b_A1411 or BURPS1710b_2744 or BURPS1710b_2746 or BURPS1710b_A0783

23. Succinate:ubiquinone oxidoreductase, EC 1.3.5.1
   succinate(2-) + Ubiquinone ⇌ Ubiquinol + fumarate(2-)  (intracellular)
   Genes: BURPS1710b_A0790 or BURPS1710b_A0791 or BURPS1710b_A0792 or BURPS1710b_A0793 or BURPS1710b_A1395

24. Isocitrate:NADP+ oxidoreductase, EC 1.1.1.42
   H(+) + oxalatosuccinate(3-) + NADPH ⇌ NADP(+) + isocitrate(3-)  (intracellular)
   Genes: BURPS1710b_1108

25. isocitrate hydro-lyase (cis-aconitate-forming), EC 4.2.1.3
   H2O + cis-aconitate(3-) ⇌ isocitrate(3-)  (intracellular)
   Genes: BURPS1710b_A0800 or BURPS1710b_A1738

Genes: BURPS1710b_2746, BURPS1710b_A0783, BURPS1710b_0133, BURPS1710b_1419, BURPS1710b_1420, BURPS1710b_A0974, BURPS1710b_A1956, BURPS1710b_A2500, BURPS1710b_1926, BURPS1710b_2743, BURPS1710b_2744, BURPS1710b_A1408, MetaCyc_GBYB_4498_MONOMER, MetaCyc_GBYB_4581_MONOMER, MetaCyc_GBYB_5208_MONOMER, MetaCyc_GBYB_2746_MONOMER, BURPS1710b_1924, BURPS1710b_1925, BURPS1710b_A1409, BURPS1710b_A1410, BURPS1710b_A1411, BURPS1710b_1574, BURPS1710b_1228, MetaCyc_GBYB_1575_MONOMER, BURPS1710b_0975, BURPS1710b_0977, BURPS1710b_1108, BURPS1710b_2940, BURPS1710b_A1936, MetaCyc_GBYB_5734_MONOMER, MetaCyc_GBYB_2940_MONOMER, BURPS1710b_A0800, BURPS1710b_A1738, MetaCyc_GBYB_4598_MONOMER, MetaCyc_GBYB_5536_MONOMER, BURPS1710b_1097, BURPS1710b_A0788, BURPS1710b_A0703, BURPS1710b_A0797, BURPS1710b_A1261, BURPS1710b_A1273, MetaCyc_GBYB_1097_MONOMER, MetaCyc_GBYB_4586_MONOMER, BURPS1710b_A0795, MetaCyc_GBYB_4593_MONOMER, BURPS1710b_A0790, BURPS1710b_A0791, BURPS1710b_A0792, BURPS1710b_A0793, BURPS1710b_A1395